A KEGG organism pathway
Organism: Prochlorococcus marinus subsp. pastoris CCMP1986 (Prokaryotes > Bacteria > Cyanobacteriota > Prochlorococcus)
Genes are placed on KEGG's reference pathway by orthology. The organism may not use every step.

Reaction sequence 1:
1) UMP <=> UDP. ATP + UMP <=> ADP + UDP (R00158, EC 2.7.4.22). Catalysed by uridylate kinase: pyrH (PMM0522).
2) UDP <=> UTP. ATP + UDP <=> ADP + UTP (R00156, EC 2.7.4.6). Catalysed by nucleoside-diphosphate kinase: PMM0046.
3) UTP => CTP. ATP + UTP + Ammonia <=> ADP + Orthophosphate + CTP (R00571, EC 6.3.4.2). Catalysed by CTP synthase: pyrG (PMM1689). Alternatively: ATP + UTP + L-Glutamine + H2O <=> ADP + Orthophosphate + CTP + L-Glutamate (R00573, EC 6.3.4.2). Catalysed by CTP synthase: pyrG.
4) CTP <=> CDP. ATP + CDP <=> ADP + CTP (R00570, EC 2.7.4.6). Catalysed by nucleoside-diphosphate kinase: PMM0046.

Reaction sequence 2:
1) L-Glutamine => Carbamoyl phosphate. 2 ATP + L-Glutamine + HCO3- + H2O <=> 2 ADP + Orthophosphate + L-Glutamate + Carbamoyl phosphate (R00575, EC 6.3.5.5). Catalysed by carbamoyl-phosphate synthase large subunit: carB (PMM0825); carbamoyl-phosphate synthase small subunit: carA (PMM0951).
2) Carbamoyl phosphate => N-Carbamoyl-L-aspartate. Carbamoyl phosphate + L-Aspartate <=> Orthophosphate + N-Carbamoyl-L-aspartate (R01397, EC 2.1.3.2). Catalysed by aspartate carbamoyltransferase catalytic subunit: pyrB (PMM0233).
3) N-Carbamoyl-L-aspartate <=> (S)-Dihydroorotate. (S)-Dihydroorotate + H2O <=> N-Carbamoyl-L-aspartate (R01993, EC 3.5.2.3). Catalysed by dihydroorotase: PMM0514, pyrC (PMM0569).
4) (S)-Dihydroorotate <=> Orotate. (S)-Dihydroorotate + Quinone <=> Orotate + Hydroquinone (R01868, EC 1.3.5.2). Catalysed by dihydroorotate dehydrogenase: pyrD (PMM0199).
5) Orotate + 5-Phospho-alpha-D-ribose 1-diphosphate <=> Orotidine 5'-phosphate. Orotidine 5'-phosphate + Diphosphate <=> Orotate + 5-Phospho-alpha-D-ribose 1-diphosphate (R01870, EC 2.4.2.10). Catalysed by orotate phosphoribosyltransferase: pyrE (PMM0275).
6) Orotidine 5'-phosphate => UMP. Orotidine 5'-phosphate <=> UMP + CO2 (R00965, EC 4.1.1.23). Catalysed by orotidine-5'-phosphate decarboxylase: pyrF (PMM1328).

Reaction sequence 3 (genes listed for only part of it):
1) UDP => dUDP. Reaction R02018. No gene is listed for this step.
2) dUDP <=> dUTP. ATP + dUDP <=> ADP + dUTP (R02331, EC 2.7.4.6). Catalysed by nucleoside-diphosphate kinase: PMM0046.
3) dUTP => dUMP. Reaction R02100. No gene is listed for this step.
4) dUMP => dTMP. 5,10-Methylenetetrahydrofolate + dUMP + NADPH + H+ <=> Tetrahydrofolate + dTMP + NADP+ (R06613, EC 2.1.1.148). Catalysed by thymidylate synthase (FAD): PMM0243.
5) dTMP => dTDP. ATP + dTMP <=> ADP + dTDP (R02094, EC 2.7.4.9). Catalysed by dTMP kinase: PMM0130.
6) dTDP <=> dTTP. ATP + dTDP <=> ADP + dTTP (R02093, EC 2.7.4.6). Catalysed by nucleoside-diphosphate kinase: PMM0046.

Further reactions:
- Uracil => UMP. UMP + Diphosphate <=> Uracil + 5-Phospho-alpha-D-ribose 1-diphosphate (R00966, EC 2.4.2.9). Catalysed by uracil phosphoribosyltransferase: PMM0776; pyrimidine operon attenuation protein / uracil phosphoribosyltransferase: PMM1433.
- UMP => Uridine. UMP + H2O <=> Uridine + Orthophosphate (R00963, EC 3.1.3.5). Catalysed by 5'/3'-nucleotidase: surE (PMM1271).
- Uridine => UMP. ATP + Uridine <=> ADP + UMP (R00964, EC 2.7.1.48). Catalysed by uridine kinase: PMM0989.
- Uridine => UMP. UTP + Uridine <=> UDP + UMP (R00967). Catalysed by uridine kinase: PMM0989.
- Uridine => UMP. GTP + Uridine <=> GDP + UMP (R00968, EC 2.7.1.48). Catalysed by uridine kinase: PMM0989.
- Uridine => UMP. ITP + Uridine <=> IDP + UMP (R00970). Catalysed by uridine kinase: PMM0989.
- Uridine => UMP. dGTP + Uridine <=> dGDP + UMP (R01880). Catalysed by uridine kinase: PMM0989.
- Uridine => UMP. dTTP + Uridine <=> dTDP + UMP (R02097). Catalysed by uridine kinase: PMM0989.
- Uridine => UMP. dCTP + Uridine <=> dCDP + UMP (R02327). Catalysed by uridine kinase: PMM0989.
- Uridine => UMP. dUTP + Uridine <=> dUDP + UMP (R02332). Catalysed by uridine kinase: PMM0989.
- dUMP => dUDP. ATP + dUMP <=> ADP + dUDP (R02098, EC 2.7.4.9). Catalysed by dTMP kinase: PMM0130.
- dUMP => Deoxyuridine. dUMP + H2O <=> Deoxyuridine + Orthophosphate (R02102, EC 3.1.3.5). Catalysed by 5'/3'-nucleotidase: surE.
- dTMP => Thymidine. dTMP + H2O <=> Thymidine + Orthophosphate (R01569, EC 3.1.3.5). Catalysed by 5'/3'-nucleotidase: surE.
- dTTP => dTMP. dTTP + H2O <=> dTMP + Diphosphate (R11323, EC 3.6.1.-). Catalysed by nucleoside triphosphate pyrophosphatase: PMM1159.
- UTP => UMP. UTP + H2O <=> UMP + Diphosphate (R00662, EC 3.6.1.-). Catalysed by nucleoside triphosphate pyrophosphatase: PMM1159.
- UTP => dUTP. dUTP + Thioredoxin disulfide + H2O <=> UTP + Thioredoxin (R02023, EC 1.17.4.2). Catalysed by ribonucleotide reductase, class II: nrdJ (PMM0661).
- CTP => CMP. CTP + H2O <=> CMP + Diphosphate (R00515, EC 3.6.1.-). Catalysed by nucleoside triphosphate pyrophosphatase: PMM1159.
- Cytosine => Uracil. Cytosine + H2O <=> Uracil + Ammonia (R00974, EC 3.5.4.1). Catalysed by cytosine/creatinine deaminase: codA (PMM1304).
- Cytidine => CMP. ATP + Cytidine <=> ADP + CMP (R00513, EC 2.7.1.48). Catalysed by uridine kinase: PMM0989.
- CMP => Cytidine. CMP + H2O <=> Cytidine + Orthophosphate (R00511, EC 3.1.3.5). Catalysed by 5'/3'-nucleotidase: surE.
- Cytidine => CMP. UTP + Cytidine <=> UDP + CMP (R00516). Catalysed by uridine kinase: PMM0989.
- CMP <=> CDP. ATP + CMP <=> ADP + CDP (R00512, EC 2.7.4.25). Catalysed by pantoate ligase / CMP/dCMP kinase: panC (PMM1590).
- dCDP <=> dCTP. ATP + dCDP <=> ADP + dCTP (R02326, EC 2.7.4.6). Catalysed by nucleoside-diphosphate kinase: PMM0046.
- dCMP => Deoxycytidine. dCMP + H2O <=> Deoxycytidine + Orthophosphate (R01664, EC 3.1.3.5). Catalysed by 5'/3'-nucleotidase: surE.
- dCMP <=> dCDP. ATP + dCMP <=> ADP + dCDP (R01665, EC 2.7.4.25). Catalysed by pantoate ligase / CMP/dCMP kinase: panC.
- 2'-Deoxy-5-hydroxymethylcytidine-5'-diphosphate => 2'-Deoxy-5-hydroxymethylcytidine-5'-triphosphate. 2'-Deoxy-5-hydroxymethylcytidine-5'-diphosphate + ATP <=> 2'-Deoxy-5-hydroxymethylcytidine-5'-triphosphate + ADP (R00139, EC 2.7.4.6). Catalysed by nucleoside-diphosphate kinase: PMM0046.
- dCTP => dUTP. dCTP + H2O <=> dUTP + Ammonia (R02325, EC 3.5.4.13). Catalysed by dCTP deaminase: dcd (PMM0244).
- Cytidine => CMP. GTP + Cytidine <=> GDP + CMP (R00517, EC 2.7.1.48). Catalysed by uridine kinase: PMM0989.
- Cytidine => CMP. dATP + Cytidine <=> dADP + CMP (R01548). Catalysed by uridine kinase: PMM0989.
- Cytidine => CMP. dGTP + Cytidine <=> dGDP + CMP (R02091). Catalysed by uridine kinase: PMM0989.
- Cytidine => CMP. dCTP + Cytidine <=> dCDP + CMP (R02371). Catalysed by uridine kinase: PMM0989.
- Cytidine => CMP. dUTP + Cytidine <=> dUDP + CMP (R02372). Catalysed by uridine kinase: PMM0989.
- CTP => dCTP. dCTP + Thioredoxin disulfide + H2O <=> CTP + Thioredoxin (R02022, EC 1.17.4.2). Catalysed by ribonucleotide reductase, class II: nrdJ.
- 5-Methylcytosine => Thymine. 5-Methylcytosine + H2O <=> Thymine + Ammonia (R01411, EC 3.5.4.1). Catalysed by cytosine/creatinine deaminase: codA.
- 3'-UMP => Uridine. 3'-UMP + H2O <=> Uridine + Orthophosphate (R01877, EC 3.1.3.6). Catalysed by 5'/3'-nucleotidase: surE.
- 3'-CMP => Cytidine. 3'-CMP + H2O <=> Cytidine + Orthophosphate (R02370, EC 3.1.3.6). Catalysed by 5'/3'-nucleotidase: surE.

Name of this pathway: Pyrimidine metabolism - Prochlorococcus marinus subsp. pastoris CCMP1986
KEGG pathway pmm00240
Class: Metabolism > Nucleotide metabolism

Modules complete in this genome:
- Pyrimidine ribonucleotide biosynthesis, UMP => UDP/UTP,CDP/CTP (M00052)
